One subsystem of SRR9275334.asm1 (Gibbons-Lab/2021_microbiome_course_data), a genome-scale metabolic model of an organism or community that the file does not name: 5 reactions and 4 genes.
The model file names no subsystems; reactions are grouped by the subsystem or pathway that their identifiers have in BiGG, VMH, KEGG or MetaCyc, so a group may be only a fragment of its pathway.

1. Dihydropyrimidinase (5,6-dihydrouracil), EC 3.5.2.2
   5,6-dihydrouracil + H2O -> N-Carbamoyl-beta-alanine + H+  (cytosol)
   Genes: k141_19_43

2. Dihydropyrimidinase (dihydrothymine), EC 3.5.2.2
   5,6-Dihydrothymine + H2O -> 3-Ureidoisobutyrate + H+  (cytosol)
   Genes: k141_19_43

3. Beta-ureidopropionase (D-3-amino-isobutanoate forming)
   3-Ureidoisobutyrate + H2O + 2 H+ -> D-3-Amino-isobutanoate + CO2 + Ammonium  (cytosol)
   Genes: k141_19_47

4. Dihydrouracil dehydrogenase (NADP), EC 1.3.1.2
   5,6-dihydrouracil + Nicotinamide adenine dinucleotide phosphate <-> H+ + Nicotinamide adenine dinucleotide phosphate - reduced + Uracil  (cytosol)
   Genes: k141_42_21 or (k141_42_21 and k141_44_108)

5. Dihydrothymin dehydrogenase (NADP), EC 1.3.1.2
   5,6-Dihydrothymine + Nicotinamide adenine dinucleotide phosphate <-> H+ + Nicotinamide adenine dinucleotide phosphate - reduced + Thymine  (cytosol)
   Genes: k141_42_21 and k141_44_108

Genes: k141_19_47, k141_19_43, k141_42_21, k141_44_108

Subsystem: Pyrimidine catabolism